Metabolism of xenobiotics by cytochrome P450 in Listeria monocytogenes serotype 1/2a str. 10-1321
Subsystem of 1196191.3 (emmamglass/PATHGENN), a genome-scale metabolic model of Listeria monocytogenes serotype 1/2a str. 10-1321. It holds 21 reactions and 4 genes.
The model file names no subsystems; reactions are grouped by the subsystem or pathway that their identifiers have in BiGG, VMH, KEGG or MetaCyc, so a group may be only a fragment of its pathway.
Gene identifiers with a prefix, such as ppeo:ABE82_04575, appear to be sequence matches in KEGG and can belong to other species.

1. 1,2-Dihydronaphthalene-1,2-diol dehydrogenase (rxn32876_c), EC 1.3.1.20
   1,2-Dihydronaphthalene-1,2-diol + NADP -> 1,2-Naphthalenediol + NADPH + H+  (cytosol)
   Genes: ppeo:ABE82_04575

2. glutathione-S-transferase (rxn16246_c), EC 2.5.1.18
   2,3-Epoxyaflatoxin B1 + GSH <-> Aflatoxin B1exo-8,9-epoxide-GSH  (cytosol)
   Genes: sar:SAR0971

3. 1,1-Dichloroethylene-Epoxide:Glutathione S-(Chloroepoxyethyl)Transferase [2-(S-Glutathionyl)Acetyl-Chloride-Forming] (rxn04895_c), EC 2.5.1.18
   2,2-Dichlorooxirane + GSH <-> 2-(S-Glutathionyl)acetyl chloride + Cl- + H+  (cytosol)
   Genes: sar:SAR0971

4. Trichloroethene:Glutathione S-(1,2-Dichlorovinyl)Transferase (rxn04903_c), EC 2.5.1.18
   TCE + GSH <-> DCVG + H+ + Cl-  (cytosol)
   Genes: sar:SAR0971

5. 2-(S-Glutathionyl)Acetyl-Chloride:Glutathione 2-(S-Glutathionyl)Acetyltransferase (rxn07181_c), EC 2.5.1.18
   GSH + 2-(S-Glutathionyl)acetyl chloride <-> 2-(S-Glutathionyl)acetyl glutathione + H+ + Cl-  (cytosol)
   Genes: sar:SAR0971

6. Chloroacetyl-Chloride:Glutathione S-Chloroacetyltransferase (rxn04896_c), EC 2.5.1.18
   Chloroacetyl chloride + GSH <-> S-(2-Chloroacetyl)glutathione + H+ + Cl-  (cytosol)
   Genes: sar:SAR0971

7. 1-Nitro-5-Hydroxy-6-Glutathionyl-5,6-Dihydronaphthalene Glutathione-Lyase (Epoxide-Forming) (rxn04832_c), EC 2.5.1.18
   1-Nitronaphthalene-5,6-oxide + GSH <-> 1-Nitro-5-hydroxy-6-glutathionyl-5,6-dihydronaphthalene  (cytosol)
   Genes: sar:SAR0971

8. 1-Nitro-7-Hydroxy-8-Glutathionyl-7,8-Dihydronaphthalene Glutathione-Lyase (Epoxide-Forming) (rxn04830_c), EC 2.5.1.18
   1-Nitronaphthalene-7,8-oxide + GSH <-> 1-Nitro-7-hydroxy-8-glutathionyl-7,8-dihydronaphthalene  (cytosol)
   Genes: sar:SAR0971

9. 2,3-Dihydro-2-S-Glutathionyl-3-Hydroxy Bromobenzene Glutathione-Lyase (Epoxide-Forming) (rxn04873_c), EC 2.5.1.18
   Bromobenzene-2,3-oxide + GSH <-> 2,3-Dihydro-2-S-glutathionyl-3-hydroxy bromobenzene  (cytosol)
   Genes: sar:SAR0971

10. 7,8-dihydro-7-hydroxy-8-S-glutathionyl-benzo[a]pyrene hydrolase (rxn15652_c), EC 2.5.1.18
   Benzo[a]pyrene-cis-7,8-dihydrodiol + GSH <-> 7,8-Dihydro-7-hydroxy-8-S-glutathionyl-benzo[a]pyrene + H2O  (cytosol)
   Genes: sar:SAR0971

11. (1S)-Hydroxy-(2S)-Glutathionyl-1,2-Dihydronaphthalene Glutathione-Lyase (Epoxide-Forming) (rxn04811_c), EC 2.5.1.18
   (1S,2R)-Naphthalene epoxide + GSH <-> (1S)-Hydroxy-(2S)-glutathionyl-1,2-dihydronaphthalene  (cytosol)
   Genes: sar:SAR0971

12. S-(2,2-Dichloro-1-Hydroxy)Ethyl-Glutathione 2,2-Dichloroacetaldehyde-Lyase (Glutathione-Forming) (rxn04894_c), EC 2.5.1.18
   2,2-Dichloroacetaldehyde + GSH <-> S-(2,2-Dichloro-1-hydroxy)ethyl glutathione  (cytosol)
   Genes: sar:SAR0971

13. 4,5-Dihydro-4-Hydroxy-5-S-Glutathionyl-Benzo[A]Pyrene Glutathione-Lyase (Epoxide-Forming) (rxn04886_c), EC 2.5.1.18
   Benzo[a]pyrene-4,5-oxide + GSH <-> 4,5-Dihydro-4-hydroxy-5-S-glutathionyl-benzo[a]pyrene  (cytosol)
   Genes: sar:SAR0971

14. 2-Bromoacetaldehyde:Glutathione S-(Formylmethyl)Transferase (rxn31883_c), EC 2.5.1.18
   2-Bromoacetaldehyde + GSH <-> HBr + S-(Formylmethyl)glutathione + H+  (cytosol)
   Genes: sar:SAR0971

15. 1,2-Dibromoethane:Glutathione Ethylenetransferase (rxn32152_c), EC 2.5.1.18
   1,2-Dibromoethane + GSH <-> Glutathione episulfonium ion + H+ + 2 HBr  (cytosol)
   Genes: sar:SAR0971

16. (1R)-Glutathionyl-(2R)-Hydroxy-1,2-Dihydronaphthalene Glutathione-Lyase (Epoxide-Forming) (rxn04810_c), EC 2.5.1.18
   GSH + (1S,2R)-Naphthalene epoxide <-> (1R)-Glutathionyl-(2R)-hydroxy-1,2-dihydronaphthalene  (cytosol)
   Genes: sar:SAR0971

17. 3,4-Dihydro-3-Hydroxy-4-S-Glutathionyl Bromobenzene Glutathione-Lyase (Epoxide-Forming) (rxn04872_c), EC 2.5.1.18
   Bromobenzene-3,4-oxide + GSH <-> 3,4-Dihydro-3-hydroxy-4-S-glutathionyl bromobenzene  (cytosol)
   Genes: sar:SAR0971

18. 1-Nitro-5-Glutathionyl-6-Hydroxy-5,6-Dihydronaphthalene Glutathione-Lyase (Epoxide-Forming) (rxn04833_c), EC 2.5.1.18
   GSH + 1-Nitronaphthalene-5,6-oxide <-> 1-Nitro-5-glutathionyl-6-hydroxy-5,6-dihydronaphthalene  (cytosol)
   Genes: sar:SAR0971

19. (1R)-Hydroxy-(2R)-Glutathionyl-1,2-Dihydronaphthalene Glutathione-Lyase (Epoxide-Forming) (rxn04809_c), EC 2.5.1.18
   (1R,2S)-Naphthalene epoxide + GSH <-> (1R)-Hydroxy-(2R)-glutathionyl-1,2-dihydronaphthalene  (cytosol)
   Genes: sar:SAR0971

20. 1-Nitro-7-Glutathionyl-8-Hydroxy-7,8-Dihydronaphthalene Glutathione-Lyase (Epoxide-Forming) (rxn04831_c), EC 2.5.1.18
   GSH + 1-Nitronaphthalene-7,8-oxide <-> 1-Nitro-7-glutathionyl-8-hydroxy-7,8-dihydronaphthalene  (cytosol)
   Genes: sar:SAR0971

21. Trichloroethanol:NAD+ oxidoreductase (rxn32682_c), EC 1.1.1.1
   Chloral hydrate + NADH + H+ <-> Trichloroethanol + H2O + NAD  (cytosol)
   Genes: reh:H16_B1699 or btw:BF38_4662